AGORA 1.03 Bifidobacterium animalis lactis V9: Glycerophospholipid metabolism
Organism: Bifidobacterium animalis lactis V9
118 reactions and 10 genes.

1. anteisopentadecanoyl-1-acylglycerol-3-phosphate O-acyltransferase (ACOAAGPATAI15)
   1-anteisopentadecanoyl-sn-glycerol 3-phosphate (12-methyl-tetradecanoyl, anteiso-C15) + fa4coa,Anteiso-C15:0 CoA Anteisopentadecanoyl-CoA => CoA + H+ + 1,2-dianteisopentadecanoyl-sn-glycerol 3-phosphate (12-methyl-tetradecanoyl, anteiso-C15)  (cytosol)
   Genes: 573236.5.peg.256 or 573236.5.peg.1116

2. anteisopentadecanoyl-phosphatidate cytidylyltransferase (DASYNAI15)
   CTP + H+ + 1,2-dianteisopentadecanoyl-sn-glycerol 3-phosphate (12-methyl-tetradecanoyl, anteiso-C15) => CDP-1,2-dianteisopentadecanoylglycerol (12-methyl-tetradecanoyl, anteiso-C15) + Diphosphate  (cytosol)
   Genes: 573236.5.peg.789

3. anteisopentadecanoyl-CDPdiacylglycerolsn-glycerol-3-phosphate 3-phosphatidyltransferase (PGSAAI15)
   CDP-1,2-dianteisopentadecanoylglycerol (12-methyl-tetradecanoyl, anteiso-C15) + Glycerol 3-phosphate => CMP + H+ + Phosphatidylglycerophosphate (12-methyl-tetradecanoyl, anteiso-C15)  (cytosol)
   Genes: 573236.5.peg.836 or 573236.5.peg.1126 or 573236.5.peg.806

4. isotetradecanoyl-1-acylglycerol-3-phosphate O-acyltransferase (ACOAAGPATI14)
   1-isotetradecanoyl-sn-glycerol 3-phosphate (12-methyl-tridecanoyl, iso-C14) + fa1coa,Iso-C14:0 CoA Isotetradecanoyl-CoA => CoA + H+ + 1,2-diisotetradecanoyl-sn-glycerol 3-phosphate (12-methyl-tridecanoyl, iso-C14)  (cytosol)
   Genes: 573236.5.peg.256 or 573236.5.peg.1116

5. isotetradecanoyl-phosphatidate cytidylyltransferase (DASYNI14)
   CTP + H+ + 1,2-diisotetradecanoyl-sn-glycerol 3-phosphate (12-methyl-tridecanoyl, iso-C14) => CDP-1,2-diisotetradecanoylglycerol (12-methyl-tridecanoyl, iso-C14) + Diphosphate  (cytosol)
   Genes: 573236.5.peg.789

6. isotetradecanoyl-CDPdiacylglycerolsn-glycerol-3-phosphate 3-phosphatidyltransferase (PGSAI14)
   CDP-1,2-diisotetradecanoylglycerol (12-methyl-tridecanoyl, iso-C14) + Glycerol 3-phosphate => CMP + H+ + Phosphatidylglycerophosphate (12-methyltridecanoyl, iso-C14)  (cytosol)
   Genes: 573236.5.peg.836 or 573236.5.peg.1126 or 573236.5.peg.806

7. isopentadecanoyl-1-acylglycerol-3-phosphate O-acyltransferase (ACOAAGPATI15)
   1-isopentadecanoyl-sn-glycerol 3-phosphate (13-methyl-tetradecanoyl, iso-C15) + fa3coa,Iso-C15:0 CoA Isopentadecanoyl-CoA => CoA + H+ + 1,2-diisopentadecanoyl-sn-glycerol 3-phosphate (13-methyl-tetradecanoyl, iso-C15)  (cytosol)
   Genes: 573236.5.peg.256 or 573236.5.peg.1116

8. isopentadecanoyl-phosphatidate cytidylyltransferase (DASYNI15)
   CTP + H+ + 1,2-diisopentadecanoyl-sn-glycerol 3-phosphate (13-methyl-tetradecanoyl, iso-C15) => CDP-1,2-diisopentadecanoylglycerol (13-methyl-tetradecanoyl, iso-C15) + Diphosphate  (cytosol)
   Genes: 573236.5.peg.789

9. isopentadecanoyl-CDPdiacylglycerolsn-glycerol-3-phosphate 3-phosphatidyltransferase (PGSAI15)
   CDP-1,2-diisopentadecanoylglycerol (13-methyl-tetradecanoyl, iso-C15) + Glycerol 3-phosphate => CMP + H+ + Phosphatidylglycerophosphate (13-methyltetradecanoyl, iso-C15)  (cytosol)
   Genes: 573236.5.peg.836 or 573236.5.peg.1126 or 573236.5.peg.806

10. isohexadecanoyl-1-acylglycerol-3-phosphate O-acyltransferase (ACOAAGPATI16)
   1-isohexadecanoyl-sn-glycerol 3-phosphate (14-methyl-pentadecanoyl, iso-C16) + fa6coa,Iso-C16:0 CoA Isohexadecanoyl-CoA => CoA + H+ + 1,2-diisohexadecanoyl-sn-glycerol 3-phosphate (14-methyl-pentadecanoyl, iso-C16)  (cytosol)
   Genes: 573236.5.peg.256 or 573236.5.peg.1116

11. isohexadecanoyl-phosphatidate cytidylyltransferase (DASYNI16)
   CTP + H+ + 1,2-diisohexadecanoyl-sn-glycerol 3-phosphate (14-methyl-pentadecanoyl, iso-C16) => CDP-1,2-diisohexadecanoylglycerol (14-methyl-pentadecanoyl, iso-C16) + Diphosphate  (cytosol)
   Genes: 573236.5.peg.789

12. isohexadecanoyl-CDPdiacylglycerolsn-glycerol-3-phosphate 3-phosphatidyltransferase (PGSAI16)
   CDP-1,2-diisohexadecanoylglycerol (14-methyl-pentadecanoyl, iso-C16) + Glycerol 3-phosphate => CMP + H+ + Phosphatidylglycerophosphate (14-methylpentadecanoyl, iso-C16)  (cytosol)
   Genes: 573236.5.peg.836 or 573236.5.peg.1126 or 573236.5.peg.806

13. 1-tetradecanoyl-sn-glycerol 3-phosphate O-acyltransferase (n-C12:0) (AGPAT120), EC 2.3.1.51
   1-acyl-sn-glycerol 3-phosphate(2-) + Dodecanoyl-ACP (n-C12:0ACP) => acyl carrier protein + 1,2-didodecanoyl-sn-glycerol 3-phosphate  (cytosol)
   Genes: 573236.5.peg.256 or 573236.5.peg.1116

14. 2-methylbutanoyl-CoA[acyl-carrier-protein] transferase (2MBCOATA)
   2-methylbutanoyl-CoA(4-) + acyl carrier protein <=> 2-methylbutanoyl-ACP,2-methylbutyryl-ACP + CoA  (cytosol)

15. 14-methyl-hexa-decanoyl-ACP[acyl-carrier-protein] transferase (AIHPDCOATA)
   14-methyl-hexa-decanoyl-ACP + CoA <=> acyl carrier protein + fa12coa,Anteiso-C17:0 CoA Anteisoheptadecanoyl-CoA  (cytosol)

16. 15-methyl-hexa-decanoyl-ACP[acyl-carrier-protein] transferase (IHPDCOATA)
   15-methyl-hexa-decanoyl-ACP + CoA <=> acyl carrier protein + fa11coa, Iso-C17:0 CoA Isoheptadecanoyl-CoA  (cytosol)

17. 3-methylbutanoyl-CoA[acyl-carrier-protein] transferase (IVCOATA)
   acyl carrier protein + Isovaleryl-CoA <=> 3-methylbutanoyl-ACP,isovaleryl-ACP + CoA  (cytosol)

18. hexadecanoyl-ACP[acyl-carrier-protein] transferase (PMTCOATA)
   CoA + Palmitoyl-ACP (n-C16:0ACP) <=> acyl carrier protein + Palmitoyl-CoA (n-C16:0CoA)  (cytosol)

19. stearyl-ACP[acyl-carrier-protein] transferase (STCOATA)
   CoA + Octadecanoyl-ACP (n-C18:0ACP) <=> acyl carrier protein + Stearoyl-CoA (n-C18:0CoA)  (cytosol)

20. tetradecanoyl-ACP[acyl-carrier-protein] transferase (TDCOATA)
   CoA + Myristoyl-ACP (n-C14:0ACP) <=> acyl carrier protein + Tetradecanoyl-CoA (n-C14:0CoA)  (cytosol)

21. myristoyl-1-acylglycerol-3-phosphate O-acyltransferase (ACOAAGPAT140)
   1-tetradecanoyl-sn-glycerol 3-phosphate + Tetradecanoyl-CoA (n-C14:0CoA) => CoA + 1,2-ditetradecanoyl-sn-glycerol 3-phosphate  (cytosol)
   Genes: 573236.5.peg.256 or 573236.5.peg.1116

22. CDP-diacylglycerol synthetase (n-C14:0) (DASYN140), EC 2.7.7.41
   CTP + H+ + 1,2-ditetradecanoyl-sn-glycerol 3-phosphate => CDP-1,2-ditetradecanoylglycerol + Diphosphate  (cytosol)
   Genes: 573236.5.peg.789

23. Phosphatidylglycerol synthase (n-C14:0) (PGSA140)
   CDP-1,2-ditetradecanoylglycerol + Glycerol 3-phosphate => CMP + H+ + Phosphatidylglycerophosphate (ditetradecanoyl, n-C14:0)  (cytosol)
   Genes: 573236.5.peg.836 or 573236.5.peg.1126 or 573236.5.peg.806

24. Phosphatidylserine syntase (n-C14:0) (PSSA140)
   CDP-1,2-ditetradecanoylglycerol + L-serine => CMP + H+ + phosphatidylserine (ditetradecanoyl, n-C14:0)  (cytosol)

25. Phosphatidylserine decarboxylase (n-C14:0) (PSD140)
   H+ + phosphatidylserine (ditetradecanoyl, n-C14:0) => CO2 + phosphatidylethanolamine (ditetradecanoyl, n-C14:0)  (cytosol)

26. stearoyl-1-acylglycerol-3-phosphate O-acyltransferase (ACOAAGPAT180)
   1-octadecanoyl-sn-glycerol 3-phosphate + Stearoyl-CoA (n-C18:0CoA) => CoA + 1,2-dioctadecanoyl-sn-glycerol 3-phosphate  (cytosol)
   Genes: 573236.5.peg.256 or 573236.5.peg.1116

27. CDP-diacylglycerol synthetase (n-C18:0) (DASYN180), EC 2.7.7.41
   CTP + H+ + 1,2-dioctadecanoyl-sn-glycerol 3-phosphate => CDP-1,2-dioctadecanoylglycerol + Diphosphate  (cytosol)
   Genes: 573236.5.peg.789

28. Phosphatidylglycerol synthase (n-C18:0) (PGSA180), EC 2.7.8.5
   CDP-1,2-dioctadecanoylglycerol + Glycerol 3-phosphate => CMP + H+ + Phosphatidylglycerophosphate (dioctadecanoyl, n-C18:0)  (cytosol)
   Genes: 573236.5.peg.836 or 573236.5.peg.1126 or 573236.5.peg.806

29. phosphatidylglycerol phosphate phosphatase (n-C18:0) (PGPP180), EC 3.1.3.27
   H2O + Phosphatidylglycerophosphate (dioctadecanoyl, n-C18:0) => Phosphatidylglycerol (dioctadecanoyl, n-C18:0) + phosphate  (cytosol)

30. stearoyl-cardiolipin synthase (CLPNS180)
   2 Phosphatidylglycerol (dioctadecanoyl, n-C18:0) <=> cardiolipin (tetraoctadecanoyl, n-C18:0) + Glycerol  (cytosol)

31. anteisoheptadecanoyl-cardiolipin synthase (CLPNSAI17)
   2 Phosphatidylglycerol (14-methyl-hexadecanoyl, anteiso-C17) <=> cardiolipin (14-methyl-hexadecanoyl, anteiso-C17) + Glycerol  (cytosol)

32. isoheptadecanoyl-cardiolipin synthase (CLPNSI17)
   2 Phosphatidylglycerol (15-methyl-hexadecanoyl, iso-C17) <=> cardiolipin (15-methyl-hexadecanoyl, iso-C17) + Glycerol  (cytosol)

33. Glycerol dehydrogenase (GLYCDx), EC 1.1.1.6
   Glycerol + NAD+ => glycerone + H+ + NADH  (cytosol)
   Genes: 573236.5.peg.599

34. Phosphatidylserine syntase (n-C18:0) (PSSA180), EC 2.7.8.8
   CDP-1,2-dioctadecanoylglycerol + L-serine => CMP + H+ + phosphatidylserine (dioctadecanoyl, n-C18:0)  (cytosol)

35. Phosphatidylserine decarboxylase (n-C18:0) (PSD180), EC 4.1.1.65
   H+ + phosphatidylserine (dioctadecanoyl, n-C18:0) => CO2 + phosphatidylethanolamine (dioctadecanoyl, n-C18:0)  (cytosol)

36. palmitoyl-1-acylglycerol-3-phosphate O-acyltransferase (ACOAAGPAT160)
   1-hexadecanoyl-sn-glycerol 3-phosphate + Palmitoyl-CoA (n-C16:0CoA) => CoA + 1,2-dihexadecanoyl-sn-glycerol 3-phosphate  (cytosol)
   Genes: 573236.5.peg.256 or 573236.5.peg.1116

37. CDP-diacylglycerol synthetase (n-C16:0) (DASYN160), EC 2.7.7.41
   CTP + H+ + 1,2-dihexadecanoyl-sn-glycerol 3-phosphate => CDP-1,2-dihexadecanoylglycerol + Diphosphate  (cytosol)
   Genes: 573236.5.peg.789

38. Phosphatidylglycerol synthase (n-C16:0) (PGSA160), EC 2.7.8.5
   CDP-1,2-dihexadecanoylglycerol + Glycerol 3-phosphate => CMP + H+ + Phosphatidylglycerophosphate (dihexadecanoyl, n-C16:0)  (cytosol)
   Genes: 573236.5.peg.836 or 573236.5.peg.1126 or 573236.5.peg.806

39. Phosphatidylserine syntase (n-C16:0) (PSSA160), EC 2.7.8.8
   CDP-1,2-dihexadecanoylglycerol + L-serine => CMP + H+ + phosphatidylserine (dihexadecanoyl, n-C16:0)  (cytosol)

40. Phosphatidylserine decarboxylase (n-C16:0) (PSD160), EC 4.1.1.65
   H+ + phosphatidylserine (dihexadecanoyl, n-C16:0) => CO2 + phosphatidylethanolamine (dihexadecanoyl, n-C16:0)  (cytosol)

41. isoheptadecanoyl-1-acylglycerol-3-phosphate O-acyltransferase (ACOAAGPATI17)
   1-isoheptadecanoyl-sn-glycerol 3-phosphate (15-methyl-hexadecanoyl, iso-C17) + fa11coa, Iso-C17:0 CoA Isoheptadecanoyl-CoA => CoA + 1,2-diisoheptadecanoyl-sn-glycerol 3-phosphate (15-methyl-hexadecanoyl, iso-C17)  (cytosol)
   Genes: 573236.5.peg.256 or 573236.5.peg.1116

42. isoheptadecanoyl-phosphatidate cytidylyltransferase (DASYNI17)
   CTP + H+ + 1,2-diisoheptadecanoyl-sn-glycerol 3-phosphate (15-methyl-hexadecanoyl, iso-C17) => CDP-1,2-diisoheptadecanoylglycerol (15-methyl-hexadecanoyl, iso-C17) + Diphosphate  (cytosol)
   Genes: 573236.5.peg.789

43. isoheptadecanoyl-CDPdiacylglycerolsn-glycerol-3-phosphate 3-phosphatidyltransferase (PGSAI17)
   CDP-1,2-diisoheptadecanoylglycerol (15-methyl-hexadecanoyl, iso-C17) + Glycerol 3-phosphate => CMP + H+ + Phosphatidylglycerophosphate (15-methyl-hexadecanoyl, iso-C17)  (cytosol)
   Genes: 573236.5.peg.836 or 573236.5.peg.1126 or 573236.5.peg.806

44. isoheptadecanoyl-Phosphatidylglycerophosphate phosphohydrolase (PGPPI17)
   H2O + Phosphatidylglycerophosphate (15-methyl-hexadecanoyl, iso-C17) => Phosphatidylglycerol (15-methyl-hexadecanoyl, iso-C17) + phosphate  (cytosol)

45. isoheptadecanoyl-CDPdiacylglycerol-serine O-phosphatidyltransferase (PSSAI17)
   CDP-1,2-diisoheptadecanoylglycerol (15-methyl-hexadecanoyl, iso-C17) + L-serine => CMP + H+ + Phosphatidylserine (15-methyl-hexadecanoyl, iso-C17)  (cytosol)

46. isoheptadecanoyl-phosphatidylserine decarboxylase (PSDI17)
   H+ + Phosphatidylserine (15-methyl-hexadecanoyl, iso-C17) => CO2 + Phosphatidylethanolamine (15-methyl-hexadecanoyl, iso-C17)  (cytosol)

47. isoheptadecanoyl-glycerol-3-phosphate O-acyltransferase (G3PATI17)
   Glycerol 3-phosphate + fa11coa, Iso-C17:0 CoA Isoheptadecanoyl-CoA => 1-isoheptadecanoyl-sn-glycerol 3-phosphate (15-methyl-hexadecanoyl, iso-C17) + CoA  (cytosol)

48. anteisoheptadecanoyl-1-acylglycerol-3-phosphate O-acyltransferase (ACOAAGPATAI17)
   1-anteisoheptadecanoyl-sn-glycerol 3-phosphate (14-methyl-hexadecanoyl, anteiso-C17) + fa12coa,Anteiso-C17:0 CoA Anteisoheptadecanoyl-CoA => CoA + 1,2-dianteisoheptadecanoyl-sn-glycerol 3-phosphate (14-methyl-hexadecanoyl, anteiso-C17)  (cytosol)
   Genes: 573236.5.peg.256 or 573236.5.peg.1116

49. anteisoheptadecanoyl-phosphatidate cytidylyltransferase (DASYNAI17)
   CTP + H+ + 1,2-dianteisoheptadecanoyl-sn-glycerol 3-phosphate (14-methyl-hexadecanoyl, anteiso-C17) => CDP-1,2-dianteisoheptadecanoylglycerol (14-methyl-hexadecanoyl, anteiso-C17) + Diphosphate  (cytosol)
   Genes: 573236.5.peg.789

50. anteisoheptadecanoyl-CDPdiacylglycerolsn-glycerol-3-phosphate 3-phosphatidyltransferase (PGSAAI17)
   CDP-1,2-dianteisoheptadecanoylglycerol (14-methyl-hexadecanoyl, anteiso-C17) + Glycerol 3-phosphate => CMP + H+ + Phosphatidylglycerophosphate (14-methyl-hexadecanoyl, anteiso-C17)  (cytosol)
   Genes: 573236.5.peg.836 or 573236.5.peg.1126 or 573236.5.peg.806

51. anteisoheptadecanoyl-Phosphatidylglycerophosphate phosphohydrolase (PGPPAI17)
   H2O + Phosphatidylglycerophosphate (14-methyl-hexadecanoyl, anteiso-C17) => Phosphatidylglycerol (14-methyl-hexadecanoyl, anteiso-C17) + phosphate  (cytosol)

52. anteisoheptadecanoyl-CDPdiacylglycerol-serine O-phosphatidyltransferase (PSSAAI17)
   CDP-1,2-dianteisoheptadecanoylglycerol (14-methyl-hexadecanoyl, anteiso-C17) + L-serine => CMP + H+ + Phosphatidylserine (14-methyl-hexadecanoyl, anteiso-C17)  (cytosol)

53. anteisoheptadecanoyl-phosphatidylserine decarboxylase (PSDAI17)
   H+ + Phosphatidylserine (14-methyl-hexadecanoyl, anteiso-C17) => CO2 + Phosphatidylethanolamine (14-methyl-hexadecanoyl, anteiso-C17)  (cytosol)

54. anteisoheptadecanoyl-glycerol-3-phosphate O-acyltransferase (G3PATAI17)
   fa12coa,Anteiso-C17:0 CoA Anteisoheptadecanoyl-CoA + Glycerol 3-phosphate => 1-anteisoheptadecanoyl-sn-glycerol 3-phosphate (14-methyl-hexadecanoyl, anteiso-C17) + CoA  (cytosol)

55. CDP-diacylglycerol synthetase (n-C12:0) (DASYN120), EC 2.7.7.41
   CTP + H+ + 1,2-didodecanoyl-sn-glycerol 3-phosphate => CDP-1,2-didodecanoylglycerol + Diphosphate  (cytosol)
   Genes: 573236.5.peg.789

56. Phosphatidylglycerol synthase (n-C12:0) (PGSA120), EC 2.7.8.5
   CDP-1,2-didodecanoylglycerol + Glycerol 3-phosphate => CMP + H+ + Phosphatidylglycerophosphate (didodecanoyl, n-C12:0)  (cytosol)
   Genes: 573236.5.peg.836 or 573236.5.peg.1126 or 573236.5.peg.806

57. Phosphatidylserine syntase (n-C12:0) (PSSA120), EC 2.7.8.8
   CDP-1,2-didodecanoylglycerol + L-serine => CMP + H+ + phosphatidylserine (didodecanoyl, n-C12:0)  (cytosol)

58. Phosphatidylserine decarboxylase (n-C12:0) (PSD120), EC 4.1.1.65
   H+ + phosphatidylserine (didodecanoyl, n-C12:0) => CO2 + phosphatidylethanolamine (didodecanoyl, n-C12:0)  (cytosol)

59. 1-tetradecanoyl-sn-glycerol 3-phosphate O-acyltransferase (n-C14:0) (AGPAT140), EC 2.3.1.51
   1-tetradecanoyl-sn-glycerol 3-phosphate + Myristoyl-ACP (n-C14:0ACP) => acyl carrier protein + 1,2-ditetradecanoyl-sn-glycerol 3-phosphate  (cytosol)
   Genes: 573236.5.peg.256 or 573236.5.peg.1116

60. 1-tetradec-7-enoyl-sn-glycerol 3-phosphate O-acyltransferase (n-C14:1) (AGPAT141), EC 2.3.1.51
   1-tetradec-7-enoyl-sn-glycerol 3-phosphate + cis-tetradec-7-enoyl-[acyl-carrier protein] (n-C14:1) => acyl carrier protein + 1,2-ditetradec-7-enoyl-sn-glycerol 3-phosphate  (cytosol)
   Genes: 573236.5.peg.256 or 573236.5.peg.1116

61. CDP-diacylglycerol synthetase (n-C14:1) (DASYN141), EC 2.7.7.41
   CTP + H+ + 1,2-ditetradec-7-enoyl-sn-glycerol 3-phosphate => CDP-1,2-ditetradec-7-enoylglycerol + Diphosphate  (cytosol)
   Genes: 573236.5.peg.789

62. Phosphatidylglycerol synthase (n-C14:1) (PGSA141)
   CDP-1,2-ditetradec-7-enoylglycerol + Glycerol 3-phosphate => CMP + H+ + Phosphatidylglycerophosphate (ditetradec-7-enoyl, n-C14:1)  (cytosol)
   Genes: 573236.5.peg.836 or 573236.5.peg.1126 or 573236.5.peg.806

63. 1-hexadecanoyl-sn-glycerol 3-phosphate O-acyltransferase (n-C16:0) (AGPAT160), EC 2.3.1.51
   1-hexadecanoyl-sn-glycerol 3-phosphate + Palmitoyl-ACP (n-C16:0ACP) => acyl carrier protein + 1,2-dihexadecanoyl-sn-glycerol 3-phosphate  (cytosol)
   Genes: 573236.5.peg.256 or 573236.5.peg.1116

64. 1-hexadec-7-enoyl-sn-glycerol 3-phosphate O-acyltransferase (n-C16:1) (AGPAT161), EC 2.3.1.51
   1-hexadec-9-enoyl-sn-glycerol 3-phosphate + cis-hexadec-9-enoyl-[acyl-carrier protein] (n-C16:1) => acyl carrier protein + 1,2-dihexadec-9-enoyl-sn-glycerol 3-phosphate  (cytosol)
   Genes: 573236.5.peg.256 or 573236.5.peg.1116

65. CDP-diacylglycerol synthetase (n-C16:1) (DASYN161), EC 2.7.7.41
   CTP + H+ + 1,2-dihexadec-9-enoyl-sn-glycerol 3-phosphate => CDP-1,2-dihexadec-9-enoylglycerol + Diphosphate  (cytosol)
   Genes: 573236.5.peg.789

66. Phosphatidylglycerol synthase (n-C16:1) (PGSA161), EC 2.7.8.5
   CDP-1,2-dihexadec-9-enoylglycerol + Glycerol 3-phosphate => CMP + H+ + Phosphatidylglycerophosphate (dihexadec-9-enoyl, n-C16:1)  (cytosol)
   Genes: 573236.5.peg.836 or 573236.5.peg.1126 or 573236.5.peg.806

67. 1-octadec-7-enoyl-sn-glycerol 3-phosphate O-acyltransferase (n-C18:1) (AGPAT181), EC 2.3.1.51
   1-octadec-11-enoyl-sn-glycerol 3-phosphate + cis-octadec-11-enoyl-[acyl-carrier protein] (n-C18:1) => acyl carrier protein + 1,2-dioctadec-11-enoyl-sn-glycerol 3-phosphate  (cytosol)
   Genes: 573236.5.peg.256 or 573236.5.peg.1116

68. CDP-diacylglycerol synthetase (n-C18:1) (DASYN181), EC 2.7.7.41
   CTP + H+ + 1,2-dioctadec-11-enoyl-sn-glycerol 3-phosphate => CDP-1,2-dioctadec-11-enoylglycerol + Diphosphate  (cytosol)
   Genes: 573236.5.peg.789

69. Phosphatidylglycerol synthase (n-C18:1) (PGSA181), EC 2.7.8.5
   CDP-1,2-dioctadec-11-enoylglycerol + Glycerol 3-phosphate => CMP + H+ + Phosphatidylglycerophosphate (dioctadec-11-enoyl, n-C18:1)  (cytosol)
   Genes: 573236.5.peg.836 or 573236.5.peg.1126 or 573236.5.peg.806

70. Glycerophosphodiester Phosphodiesterase (Glycerophosphocholine) (GPDDA1), EC 3.1.4.2, 3.1.4.46
   sn-Glycero-3-phosphocholine + H2O => Choline + Glycerol 3-phosphate + H+  (cytosol)
   Genes: 573236.5.peg.202

71. glycerol-3-phosphate acyltransferase (C18:0) (G3PAT180), EC 2.3.1.15
   Glycerol 3-phosphate + Octadecanoyl-ACP (n-C18:0ACP) => 1-octadecanoyl-sn-glycerol 3-phosphate + acyl carrier protein  (cytosol)

72. 1-octadecanoyl-sn-glycerol 3-phosphate O-acyltransferase (n-C18:0) (AGPAT180), EC 2.3.1.51
   1-octadecanoyl-sn-glycerol 3-phosphate + Octadecanoyl-ACP (n-C18:0ACP) => acyl carrier protein + 1,2-dioctadecanoyl-sn-glycerol 3-phosphate  (cytosol)
   Genes: 573236.5.peg.256 or 573236.5.peg.1116

73. Lysophospholipase L1 (2-acylglycerophosphotidate, n-C18:0) (LPLIPAL1A180)
   1-octadecanoyl-sn-glycerol 3-phosphate + H2O => Glycerol 3-phosphate + H+ + octadecanoate (n-C18:0)  (cytosol)
   Genes: 573236.5.peg.93

74. Glycerol-3-Phosphate Dehydrogenase (NAD) (G3PD1), EC 1.1.1.8, 1.1.1.94
   Glycerol 3-phosphate + NAD+ <=> Dihydroxyacetone phosphate + H+ + NADH  (cytosol)
   Genes: 573236.5.peg.257

75. glycerol-3-phosphate dehydrogenase (NADP) (G3PD2), EC 1.1.1.94
   Glycerol 3-phosphate + NADP+ <=> Dihydroxyacetone phosphate + H+ + NADPH  (cytosol)
   Genes: 573236.5.peg.257

76. Lysophospholipase L1 (2-acylglycerophosphotidate, n-C12:0) (LPLIPAL1A120)
   1-acyl-sn-glycerol 3-phosphate(2-) + H2O => laurate + Glycerol 3-phosphate + H+  (cytosol)
   Genes: 573236.5.peg.93

77. Lysophospholipase L1 (2-acylglycerophosphotidate, n-C14:0) (LPLIPAL1A140)
   1-tetradecanoyl-sn-glycerol 3-phosphate + H2O => Glycerol 3-phosphate + H+ + tetradecanoate (n-C14:0)  (cytosol)
   Genes: 573236.5.peg.93

78. Lysophospholipase L1 (2-acylglycerophosphotidate, n-C14:1) (LPLIPAL1A141)
   1-tetradec-7-enoyl-sn-glycerol 3-phosphate + H2O => Glycerol 3-phosphate + H+ + tetradecenoate (n-C14:1)  (cytosol)
   Genes: 573236.5.peg.93

79. Lysophospholipase L1 (2-acylglycerophosphotidate, n-C16:0) (LPLIPAL1A160)
   1-hexadecanoyl-sn-glycerol 3-phosphate + H2O => Glycerol 3-phosphate + H+ + Hexadecanoate (n-C16:0)  (cytosol)
   Genes: 573236.5.peg.93

80. Lysophospholipase L1 (2-acylglycerophosphotidate, n-C16:1) (LPLIPAL1A161)
   1-hexadec-9-enoyl-sn-glycerol 3-phosphate + H2O => Glycerol 3-phosphate + H+ + Hexadecenoate (n-C16:1)  (cytosol)
   Genes: 573236.5.peg.93

81. Lysophospholipase L1 (2-acylglycerophosphotidate, n-C18:1) (LPLIPAL1A181)
   1-octadec-11-enoyl-sn-glycerol 3-phosphate + H2O => Glycerol 3-phosphate + H+ + octadecenoate (n-C18:1)  (cytosol)
   Genes: 573236.5.peg.93

82. Lysophospholipase L1 (2-acylglycerophosphoethanolamine, n-C12:0) (LPLIPAL1E120)
   1-Acyl-sn-glycero-3-phosphoethanolamine (n-C12:0) + H2O => laurate + sn-Glycero-3-phosphoethanolamine + H+  (cytosol)
   Genes: 573236.5.peg.93

83. Glycerophosphodiester phosphodiesterase (Glycerophosphoethanolamine) (GPDDA2), EC 3.1.4.2, 3.1.4.46
   sn-Glycero-3-phosphoethanolamine + H2O => Ethanolamine + Glycerol 3-phosphate + H+  (cytosol)
   Genes: 573236.5.peg.202

84. Lysophospholipase L1 (2-acylglycerophosphoethanolamine, n-C14:0) (LPLIPAL1E140)
   1-Acyl-sn-glycero-3-phosphoethanolamine (n-C14:0) + H2O => sn-Glycero-3-phosphoethanolamine + H+ + tetradecanoate (n-C14:0)  (cytosol)
   Genes: 573236.5.peg.93

85. Lysophospholipase L1 (2-acylglycerophosphoethanolamine, n-C14:1) (LPLIPAL1E141)
   1-Acyl-sn-glycero-3-phosphoethanolamine (n-C14:1) + H2O => sn-Glycero-3-phosphoethanolamine + H+ + tetradecenoate (n-C14:1)  (cytosol)
   Genes: 573236.5.peg.93

86. Lysophospholipase L1 (2-acylglycerophosphoethanolamine, n-C16:0) (LPLIPAL1E160)
   1-Acyl-sn-glycero-3-phosphoethanolamine (n-C16:0) + H2O => sn-Glycero-3-phosphoethanolamine + H+ + Hexadecanoate (n-C16:0)  (cytosol)
   Genes: 573236.5.peg.93

87. Lysophospholipase L1 (2-acylglycerophosphoethanolamine, n-C16:1) (LPLIPAL1E161)
   1-Acyl-sn-glycero-3-phosphoethanolamine (n-C16:1) + H2O => sn-Glycero-3-phosphoethanolamine + H+ + Hexadecenoate (n-C16:1)  (cytosol)
   Genes: 573236.5.peg.93

88. Lysophospholipase L1 (2-acylglycerophosphoethanolamine, n-C18:0) (LPLIPAL1E180)
   1-Acyl-sn-glycero-3-phosphoethanolamine (n-C18:0) + H2O => sn-Glycero-3-phosphoethanolamine + H+ + octadecanoate (n-C18:0)  (cytosol)
   Genes: 573236.5.peg.93

89. Lysophospholipase L1 (2-acylglycerophosphoethanolamine, n-C18:1) (LPLIPAL1E181)
   1-Acyl-sn-glycero-3-phosphoethanolamine (n-C18:1) + H2O => sn-Glycero-3-phosphoethanolamine + H+ + octadecenoate (n-C18:1)  (cytosol)
   Genes: 573236.5.peg.93

90. Lysophospholipase L1 (2-acylglycerophosphoglycerol, n-C12:0) (LPLIPAL1G120)
   1-Acyl-sn-glycero-3-phosphoglycerol (n-C12:0) + H2O => laurate + Glycerophosphoglycerol + H+  (cytosol)
   Genes: 573236.5.peg.93

91. Glycerophosphodiester phosphodiesterase (Glycerophosphoglycerol) (GPDDA4), EC 3.1.4.46
   Glycerophosphoglycerol + H2O => Glycerol 3-phosphate + Glycerol + H+  (cytosol)
   Genes: 573236.5.peg.202

92. Lysophospholipase L1 (2-acylglycerophosphoglycerol, n-C14:0) (LPLIPAL1G140)
   1-Acyl-sn-glycero-3-phosphoglycerol (n-C14:0) + H2O => Glycerophosphoglycerol + H+ + tetradecanoate (n-C14:0)  (cytosol)
   Genes: 573236.5.peg.93

93. Lysophospholipase L1 (2-acylglycerophosphoglycerol, n-C14:1) (LPLIPAL1G141)
   1-Acyl-sn-glycero-3-phosphoglycerol (n-C14:1) + H2O => Glycerophosphoglycerol + H+ + tetradecenoate (n-C14:1)  (cytosol)
   Genes: 573236.5.peg.93

94. Lysophospholipase L1 (2-acylglycerophosphoglycerol, n-C16:0) (LPLIPAL1G160)
   1-Acyl-sn-glycero-3-phosphoglycerol (n-C16:0) + H2O => Glycerophosphoglycerol + H+ + Hexadecanoate (n-C16:0)  (cytosol)
   Genes: 573236.5.peg.93

95. Lysophospholipase L1 (2-acylglycerophosphoglycerol, n-C16:1) (LPLIPAL1G161)
   1-Acyl-sn-glycero-3-phosphoglycerol (n-C16:1) + H2O => Glycerophosphoglycerol + H+ + Hexadecenoate (n-C16:1)  (cytosol)
   Genes: 573236.5.peg.93

96. Lysophospholipase L1 (2-acylglycerophosphoglycerol, n-C18:0) (LPLIPAL1G180)
   1-Acyl-sn-glycero-3-phosphoglycerol (n-C18:0) + H2O => Glycerophosphoglycerol + H+ + octadecanoate (n-C18:0)  (cytosol)
   Genes: 573236.5.peg.93

97. Lysophospholipase L1 (2-acylglycerophosphoglycerol, n-C18:1) (LPLIPAL1G181)
   1-Acyl-sn-glycero-3-phosphoglycerol (n-C18:1) + H2O => Glycerophosphoglycerol + H+ + octadecenoate (n-C18:1)  (cytosol)
   Genes: 573236.5.peg.93

98. Lysophospholipase L2 (2-acylglycerophosphotidate, n-C12:0) (LPLIPAL2A120), EC 3.1.1.5
   2-dodecanoyl-sn-glycerol 3-phosphate + H2O => laurate + Glycerol 3-phosphate + 2 H+  (cytosol)
   Genes: 573236.5.peg.93

99. Lysophospholipase L2 (2-acylglycerophosphotidate, n-C14:0) (LPLIPAL2A140), EC 3.1.1.5
   2-tetradecanoyl-sn-glycerol 3-phosphate + H2O => Glycerol 3-phosphate + 2 H+ + tetradecanoate (n-C14:0)  (cytosol)
   Genes: 573236.5.peg.93

100. Lysophospholipase L2 (2-acylglycerophosphotidate, n-C14:1) (LPLIPAL2A141), EC 3.1.1.5
   2-tetradec-7-enoyl-sn-glycerol 3-phosphate + H2O => Glycerol 3-phosphate + 2 H+ + tetradecenoate (n-C14:1)  (cytosol)
   Genes: 573236.5.peg.93

101. Lysophospholipase L2 (2-acylglycerophosphotidate, n-C16:0) (LPLIPAL2A160), EC 3.1.1.5
   2-hexadecanoyl-sn-glycerol 3-phosphate + H2O => Glycerol 3-phosphate + 2 H+ + Hexadecanoate (n-C16:0)  (cytosol)
   Genes: 573236.5.peg.93

102. Lysophospholipase L2 (2-acylglycerophosphotidate, n-C16:1) (LPLIPAL2A161)
   2-hexadec-9-enoyl-sn-glycerol 3-phosphate + H2O => Glycerol 3-phosphate + 2 H+ + Hexadecenoate (n-C16:1)  (cytosol)
   Genes: 573236.5.peg.93

103. Lysophospholipase L2 (2-acylglycerophosphotidate, n-C18:0) (LPLIPAL2A180), EC 3.1.1.5
   2-octadecanoyl-sn-glycerol 3-phosphate + H2O => Glycerol 3-phosphate + 2 H+ + octadecanoate (n-C18:0)  (cytosol)
   Genes: 573236.5.peg.93

104. Lysophospholipase L2 (2-acylglycerophosphotidate, n-C18:1) (LPLIPAL2A181)
   2-octadec-11-enoyl-sn-glycerol 3-phosphate + H2O => Glycerol 3-phosphate + 2 H+ + octadecenoate (n-C18:1)  (cytosol)
   Genes: 573236.5.peg.93

105. Lysophospholipase L2 (2-acylglycerophosphoethanolamine, n-C12:0) (LPLIPAL2E120)
   2-Acyl-sn-glycero-3-phosphoethanolamine (n-C12:0) + H2O => laurate + sn-Glycero-3-phosphoethanolamine + H+  (cytosol)
   Genes: 573236.5.peg.93

106. Lysophospholipase L2 (2-acylglycerophosphoethanolamine, n-C14:0) (LPLIPAL2E140)
   2-Acyl-sn-glycero-3-phosphoethanolamine (n-C14:0) + H2O => sn-Glycero-3-phosphoethanolamine + H+ + tetradecanoate (n-C14:0)  (cytosol)
   Genes: 573236.5.peg.93

107. Lysophospholipase L2 (2-acylglycerophosphoethanolamine, n-C14:1) (LPLIPAL2E141)
   2-Acyl-sn-glycero-3-phosphoethanolamine (n-C14:1) + H2O => sn-Glycero-3-phosphoethanolamine + H+ + tetradecenoate (n-C14:1)  (cytosol)
   Genes: 573236.5.peg.93

108. Lysophospholipase L2 (2-acylglycerophosphoethanolamine, n-C16:0) (LPLIPAL2E160), EC 3.1.1.5
   2-Acyl-sn-glycero-3-phosphoethanolamine (n-C16:0) + H2O => sn-Glycero-3-phosphoethanolamine + H+ + Hexadecanoate (n-C16:0)  (cytosol)
   Genes: 573236.5.peg.93

109. Lysophospholipase L2 (2-acylglycerophosphoethanolamine, n-C16:1) (LPLIPAL2E161)
   2-Acyl-sn-glycero-3-phosphoethanolamine (n-C16:1) + H2O => sn-Glycero-3-phosphoethanolamine + H+ + Hexadecenoate (n-C16:1)  (cytosol)
   Genes: 573236.5.peg.93

110. Lysophospholipase L2 (2-acylglycerophosphoethanolamine, n-C18:0) (LPLIPAL2E180), EC 3.1.1.5
   2-Acyl-sn-glycero-3-phosphoethanolamine (n-C18:0) + H2O => sn-Glycero-3-phosphoethanolamine + H+ + octadecanoate (n-C18:0)  (cytosol)
   Genes: 573236.5.peg.93

111. Lysophospholipase L2 (2-acylglycerophosphoethanolamine, n-C18:1) (LPLIPAL2E181)
   2-Acyl-sn-glycero-3-phosphoethanolamine (n-C18:1) + H2O => sn-Glycero-3-phosphoethanolamine + H+ + octadecenoate (n-C18:1)  (cytosol)
   Genes: 573236.5.peg.93

112. Lysophospholipase L2 (2-acylglycerophosphoglycerol, n-C12:0) (LPLIPAL2G120)
   2-Acyl-sn-glycero-3-phosphoglycerol (n-C12:0) + H2O => laurate + Glycerophosphoglycerol + H+  (cytosol)
   Genes: 573236.5.peg.93

113. Lysophospholipase L2 (2-acylglycerophosphoglycerol, n-C14:0) (LPLIPAL2G140)
   2-Acyl-sn-glycero-3-phosphoglycerol (n-C14:0) + H2O => Glycerophosphoglycerol + H+ + tetradecanoate (n-C14:0)  (cytosol)
   Genes: 573236.5.peg.93

114. Lysophospholipase L2 (2-acylglycerophosphoglycerol, n-C14:1) (LPLIPAL2G141)
   2-Acyl-sn-glycero-3-phosphoglycerol (n-C14:1) + H2O => Glycerophosphoglycerol + H+ + tetradecenoate (n-C14:1)  (cytosol)
   Genes: 573236.5.peg.93

115. Lysophospholipase L2 (2-acylglycerophosphoglycerol, n-C16:0) (LPLIPAL2G160)
   2-Acyl-sn-glycero-3-phosphoglycerol (n-C16:0) + H2O => Glycerophosphoglycerol + H+ + Hexadecanoate (n-C16:0)  (cytosol)
   Genes: 573236.5.peg.93

116. Lysophospholipase L2 (2-acylglycerophosphoglycerol, n-C16:1) (LPLIPAL2G161)
   2-Acyl-sn-glycero-3-phosphoglycerol (n-C16:1) + H2O => Glycerophosphoglycerol + H+ + Hexadecenoate (n-C16:1)  (cytosol)
   Genes: 573236.5.peg.93

117. Lysophospholipase L2 (2-acylglycerophosphoglycerol, n-C18:0) (LPLIPAL2G180)
   2-Acyl-sn-glycero-3-phosphoglycerol (n-C18:0) + H2O => Glycerophosphoglycerol + H+ + octadecanoate (n-C18:0)  (cytosol)
   Genes: 573236.5.peg.93

118. Lysophospholipase L2 (2-acylglycerophosphoglycerol, n-C18:1) (LPLIPAL2G181)
   2-Acyl-sn-glycero-3-phosphoglycerol (n-C18:1) + H2O => Glycerophosphoglycerol + H+ + octadecenoate (n-C18:1)  (cytosol)
   Genes: 573236.5.peg.93

Genes: 573236.5.peg.256, 573236.5.peg.1116, 573236.5.peg.789, 573236.5.peg.257, 573236.5.peg.599, 573236.5.peg.202, 573236.5.peg.93, 573236.5.peg.836, 573236.5.peg.1126, 573236.5.peg.806